One subsystem of RA9 (SystemsBioinformatics/pub-data), a genome-scale metabolic model of Pseudomonas putida KT2440: 6 reactions and 12 genes.

- (S)-3-hydroxy-3-methylglutaryl-CoA -> acetoacetate + acetyl-CoA in the system. hydroxymethylglutaryl-CoA lyase (EC 4.1.3.4), encoded by PP_3394 or PP_3540.
- (S)-3-hydroxy-3-methylglutaryl-CoA <-> 3-methylglutaconyl-CoA + H2O in the system. methylglutaconyl-CoA hydratase;3-methylglutaconyl-CoA hydratase;methylglutaconyl-CoA hydratase, mitochondrial (EC 4.2.1.18), encoded by PP_4066.
- 2-oxoglutarate + L-leucine <-> 4-methyl-2-oxopentanoate + L-glutamate in the system. leucine transaminase;L-leucine:2-oxoglutarate aminotransferas;L-leucine:2-oxoglutarate aminotransferase;leucine aminotransferase (EC 2.6.1.6, 2.6.1.42), encoded by PP_1972 or PP_3590.
- 4-methyl-2-oxopentanoate + CoA + NAD+ -> CO2 + isovaleryl-CoA + NADH in the system. 4-methyl-2-oxopentanoate dehydrogenase, encoded by PP_4187 or PP_4403 or PP_4404.
- ETF-Oxidized + isovaleryl-CoA + H+ -> 3-methylcrotonyl-CoA + ETF-Reduced in the system. isovaleryl-CoA:FAD oxidoreductase;isovaleryl-CoA dehydrogenase (EC 1.3.8.4), encoded by PP_4064 or PP_4780.
- 3-methylcrotonyl-CoA + ATP + hydrogencarbonate -> ADP + H+ + phosphate + 3-methylglutaconyl-CoA in the system. 3-methylcrotonyl-CoA carboxylase (EC 6.4.1.4), encoded by PP_4065 or PP_4067.

Genes: PP_3394, PP_3540, PP_4187, PP_4403, PP_4404, PP_4066, PP_4064, PP_4780, PP_1972, PP_3590, PP_4065, PP_4067

Subsystem: L-leucine degradation I